Model Exported from COBRA Toolbox (computer-aided-biotech/iMN22HE): Nucleotide Metabolism
Organism: an organism or community that the file does not name
6 reactions and 3 genes.
The model file names no subsystems; reactions are grouped by the subsystem or pathway that their identifiers have in BiGG, VMH, KEGG or MetaCyc, so a group may be only a fragment of its pathway.

reaction | equation | compartment | EC | gene rule | PMID
ADK2: adenylate kinase Inorganic triphosphate | AMP + Inorganic triphosphate <=> ADP + Diphosphate | cytosol | 2.7.4.3 | G_ANME2D_RS06320 [ANME2D_RS06320] | -
CTPS1: CTP synthase NH3 | ATP + Ammonium + UTP => ADP + CTP + 2 H+ + Phosphate | cytosol | 6.3.4.2 | G_ANME2D_RS04160 [ANME2D_RS04160] or G_ANME2D_RS05565 [ANME2D_RS05565] | -
NTP2: nucleoside triphosphatase dATP | dATP + H2O => dADP + H+ + Phosphate | cytosol | 3.6.1.15 | - | -
NTP6: nucleoside triphosphatase dCTP | dCTP + H2O => dCDP + H+ + Phosphate | cytosol | 3.6.1.15 | - | -
NTP8: nucleoside triphosphatase dUTP | dUTP + H2O => dUDP + H+ + Phosphate | cytosol | 3.6.1.15 | - | -
NTP9: nucleoside triphosphatase dTTP | dTTP + H2O => dTDP + H+ + Phosphate | cytosol | 3.6.1.15 | - | -

Genes: G_ANME2D_RS06320, G_ANME2D_RS04160, G_ANME2D_RS05565